Pathway: Valine, leucine and isoleucine degradation - Staphylococcus aureus Bmb9393 (MRSA)
KEGG pathway saur00280
Organism: Staphylococcus aureus Bmb9393 (MRSA) (Prokaryotes > Bacteria > Bacilli > Staphylococcus)
The steps and any description are KEGG's general ones. This genome's genes are matched to them by orthology.
Class: Metabolism > Amino acid metabolism

Reactions:
* L-Leucine <=> 4-Methyl-2-oxopentanoate. L-Leucine + 2-Oxoglutarate <=> 4-Methyl-2-oxopentanoate + L-Glutamate (R01090, EC 2.6.1.42). Catalysed by branched-chain amino acid aminotransferase: ilvE (SABB_00605).
* 4-Methyl-2-oxopentanoate + Thiamin diphosphate => 3-Methyl-1-hydroxybutyl-ThPP. 4-Methyl-2-oxopentanoate + Thiamin diphosphate <=> 3-Methyl-1-hydroxybutyl-ThPP + CO2 (R07601, EC 1.2.4.4). Catalysed by 2-oxoisovalerate dehydrogenase E1 component subunit alpha: SABB_00440; 2-oxoisovalerate dehydrogenase E1 component subunit beta: SABB_00439.
* 3-Methyl-1-hydroxybutyl-ThPP + Enzyme N6-(lipoyl)lysine <=> [Dihydrolipoyllysine-residue (2-methylpropanoyl)transferase] S-(3-methylbutanoyl)dihydrolipoyllysine + Thiamin diphosphate (R07602, EC 1.2.4.4). Catalysed by 2-oxoisovalerate dehydrogenase E1 component subunit alpha: SABB_00440; 2-oxoisovalerate dehydrogenase E1 component subunit beta: SABB_00439.
* [Dihydrolipoyllysine-residue (2-methylpropanoyl)transferase] S-(3-methylbutanoyl)dihydrolipoyllysine => 3-Methylbutanoyl-CoA + Enzyme N6-(dihydrolipoyl)lysine. 3-Methylbutanoyl-CoA + Enzyme N6-(dihydrolipoyl)lysine <=> CoA + [Dihydrolipoyllysine-residue (2-methylpropanoyl)transferase] S-(3-methylbutanoyl)dihydrolipoyllysine (R04097, EC 2.3.1.168). Catalysed by 2-oxoisovalerate dehydrogenase E2 component (dihydrolipoyl transacylase): bfmBB (SABB_00438).
* Enzyme N6-(dihydrolipoyl)lysine => Enzyme N6-(lipoyl)lysine. Enzyme N6-(dihydrolipoyl)lysine + NAD+ <=> Enzyme N6-(lipoyl)lysine + NADH + H+ (R07618, EC 1.8.1.4). Catalysed by dihydrolipoyl dehydrogenase: bfmBC (SABB_00441), pdhD (SABB_01060).
* 3-Methyl-2-oxobutanoic acid + Thiamin diphosphate => 2-Methyl-1-hydroxypropyl-ThPP. 3-Methyl-2-oxobutanoic acid + Thiamin diphosphate <=> 2-Methyl-1-hydroxypropyl-ThPP + CO2 (R07599, EC 1.2.4.4). Catalysed by 2-oxoisovalerate dehydrogenase E1 component subunit alpha: SABB_00440; 2-oxoisovalerate dehydrogenase E1 component subunit beta: SABB_00439.
* 2-Methyl-1-hydroxypropyl-ThPP + Enzyme N6-(lipoyl)lysine <=> [Dihydrolipoyllysine-residue (2-methylpropanoyl)transferase] S-(2-methylpropanoyl)dihydrolipoyllysine + Thiamin diphosphate (R07600, EC 1.2.4.4). Catalysed by 2-oxoisovalerate dehydrogenase E1 component subunit alpha: SABB_00440; 2-oxoisovalerate dehydrogenase E1 component subunit beta: SABB_00439.
* (S)-3-Methyl-2-oxopentanoic acid + Thiamin diphosphate => 2-Methyl-1-hydroxybutyl-ThPP. (S)-3-Methyl-2-oxopentanoic acid + Thiamin diphosphate <=> 2-Methyl-1-hydroxybutyl-ThPP + CO2 (R07603, EC 1.2.4.4). Catalysed by 2-oxoisovalerate dehydrogenase E1 component subunit alpha: SABB_00440; 2-oxoisovalerate dehydrogenase E1 component subunit beta: SABB_00439.
* Enzyme N6-(lipoyl)lysine + 2-Methyl-1-hydroxybutyl-ThPP => [Dihydrolipoyllysine-residue (2-methylpropanoyl)transferase] S-(2-methylbutanoyl)dihydrolipoyllysine + Thiamin diphosphate. 2-Methyl-1-hydroxybutyl-ThPP + Enzyme N6-(lipoyl)lysine <=> [Dihydrolipoyllysine-residue (2-methylpropanoyl)transferase] S-(2-methylbutanoyl)dihydrolipoyllysine + Thiamin diphosphate (R07604, EC 1.2.4.4). Catalysed by 2-oxoisovalerate dehydrogenase E1 component subunit alpha: SABB_00440; 2-oxoisovalerate dehydrogenase E1 component subunit beta: SABB_00439.
* [Dihydrolipoyllysine-residue (2-methylpropanoyl)transferase] S-(2-methylbutanoyl)dihydrolipoyllysine => (S)-2-Methylbutanoyl-CoA + Enzyme N6-(dihydrolipoyl)lysine. (S)-2-Methylbutanoyl-CoA + Enzyme N6-(dihydrolipoyl)lysine <=> CoA + [Dihydrolipoyllysine-residue (2-methylpropanoyl)transferase] S-(2-methylbutanoyl)dihydrolipoyllysine (R03174, EC 2.3.1.168). Catalysed by 2-oxoisovalerate dehydrogenase E2 component (dihydrolipoyl transacylase): bfmBB.
* 2-Methylacetoacetyl-CoA => Propanoyl-CoA + Acetyl-CoA. Propanoyl-CoA + Acetyl-CoA <=> CoA + 2-Methylacetoacetyl-CoA (R00927, EC 2.3.1.16). Catalysed by acetyl-CoA acyltransferase: SABB_01621.
* Acetyl-CoA <=> Acetoacetyl-CoA. 2 Acetyl-CoA <=> CoA + Acetoacetyl-CoA (R00238, EC 2.3.1.16, 2.3.1.9). Catalysed by acetyl-CoA C-acetyltransferase: vraB (SABB_00626), SABB_02275; acetyl-CoA acyltransferase: SABB_01621.
* Acetyl-CoA + Acetoacetyl-CoA => (S)-3-Hydroxy-3-methylglutaryl-CoA. (S)-3-Hydroxy-3-methylglutaryl-CoA + CoA <=> Acetyl-CoA + H2O + Acetoacetyl-CoA (R01978, EC 2.3.3.10). Catalysed by hydroxymethylglutaryl-CoA synthase: SABB_02664.
* [Dihydrolipoyllysine-residue (2-methylpropanoyl)transferase] S-(2-methylpropanoyl)dihydrolipoyllysine => 2-Methylpropanoyl-CoA + Enzyme N6-(dihydrolipoyl)lysine. 2-Methylpropanoyl-CoA + Enzyme N6-(dihydrolipoyl)lysine <=> CoA + [Dihydrolipoyllysine-residue (2-methylpropanoyl)transferase] S-(2-methylpropanoyl)dihydrolipoyllysine (R02662, EC 2.3.1.168). Catalysed by 2-oxoisovalerate dehydrogenase E2 component (dihydrolipoyl transacylase): bfmBB.
* (S)-Methylmalonate semialdehyde => Methylmalonate. (S)-Methylmalonate semialdehyde + NAD+ + H2O <=> Methylmalonate + NADH + H+ (R03869, EC 1.2.1.3). Catalysed by aldehyde dehydrogenase (NAD+): aldA (SABB_01674), SABB_02447.
* L-Valine <=> 3-Methyl-2-oxobutanoic acid. L-Valine + 2-Oxoglutarate <=> 3-Methyl-2-oxobutanoic acid + L-Glutamate (R01214, EC 2.6.1.42). Catalysed by branched-chain amino acid aminotransferase: ilvE.
* L-Isoleucine <=> (S)-3-Methyl-2-oxopentanoic acid. L-Isoleucine + 2-Oxoglutarate <=> (S)-3-Methyl-2-oxopentanoic acid + L-Glutamate (R02199, EC 2.6.1.42). Catalysed by branched-chain amino acid aminotransferase: ilvE.

Compounds on the reference map, across all species:
Acetyl-CoA; Thiamin diphosphate; Succinyl-CoA; Propanoyl-CoA; L-Leucine; 3-Methyl-2-oxobutanoic acid; Acetoacetate; L-Valine; 4-Methyl-2-oxopentanoate; Acetoacetyl-CoA; 2-Methyl-3-oxopropanoate; (S)-3-Hydroxy-3-methylglutaryl-CoA; L-Isoleucine; 2-Methylpropanoyl-CoA; (S)-3-Methyl-2-oxopentanoic acid; (S)-Methylmalonyl-CoA; (R)-3-Amino-2-methylpropanoate; (R)-Methylmalonyl-CoA; Methylmalonate; 3-Methylbutanoyl-CoA; 3-Methylcrotonyl-CoA; 3-Methylglutaconyl-CoA; L-3-Aminoisobutanoate; 2-Methylacetoacetyl-CoA; 2-Methylbut-2-enoyl-CoA; 2-Methylprop-2-enoyl-CoA; (2S,3S)-3-Hydroxy-2-methylbutanoyl-CoA; Branched chain fatty acid; 3-Hydroxyisovaleryl-CoA; (S)-3-Hydroxyisobutyryl-CoA; (S)-3-Hydroxyisobutyrate; (S)-Methylmalonate semialdehyde; Enzyme N6-(lipoyl)lysine; Enzyme N6-(dihydrolipoyl)lysine; 3-Methyl-1-hydroxybutyl-ThPP; [Dihydrolipoyllysine-residue (2-methylpropanoyl)transferase] S-(3-methylbutanoyl)dihydrolipoyllysine; 2-Methyl-1-hydroxypropyl-ThPP; [Dihydrolipoyllysine-residue (2-methylpropanoyl)transferase] S-(2-methylpropanoyl)dihydrolipoyllysine; 2-Methyl-1-hydroxybutyl-ThPP; [Dihydrolipoyllysine-residue (2-methylpropanoyl)transferase] S-(2-methylbutanoyl)dihydrolipoyllysine; (S)-2-Methylbutanoyl-CoA; 3-Hydroxyisovalerate

Related pathways:
* Citrate cycle (TCA cycle); Pyrimidine metabolism; Valine, leucine and isoleucine biosynthesis; Propanoate metabolism; Terpenoid backbone biosynthesis
